One subsystem of AGORA2 Bacillus cereus BDRD ST26, a genome-scale metabolic model of Bacillus cereus BDRD ST26, version 2.01: 7 reactions and 13 genes.

1. S-adenosyl-L-methionine:dTDP-3-amino-3,4,6-trideoxy-alpha-D-glucopyranose 3-N,N-dimethyltransferase
   2 S-Adenosyl-L-methionine + dTDP-3-amino-3,4,6-trideoxy-alpha-D-glucose <=> 2 S-Adenosyl-L-homocysteine + dTDP-alpha-D-desosamine + 2 H+  (cytosol)
   Genes: BCERE0013_RS05940 or WP_000428846.1

2. S-adenosyl-L-methionine:dTDP-4-oxo-2,6-dideoxy-L-mannose methyltransferase
   S-Adenosyl-L-methionine + dTDP-4-oxo-2,6-dideoxy-L-mannose <=> S-Adenosyl-L-homocysteine + dTDP-3-methyl-4-oxo-2,6-dideoxy-L-glucose + H+  (cytosol)
   Genes: WP_000428846.1 or BCERE0013_RS05940

3. CDP-3,6-dideoxy-D-glucose 2-epimerase
   CDP-3,6-dideoxy-D-glucose <=> CDP-3,6-dideoxy-D-mannose  (cytosol)
   Genes: WP_000140134.1 or BCERE0013_RS26345 or BCERE0013_RS25165 or WP_000734425.1

4. ADP:glucose-1-phosphate adenylyltransferase
   ADP + D-Glucose 1-phosphate + H+ <=> ADP alpha-D-glucoside(2-) + phosphate  (cytosol)
   Genes: WP_000108788.1

5. Glucose-1-Phosphate Thymidylyltransferase, EC 2.7.7.24
   dTTP + D-Glucose 1-phosphate + H+ => dTDP-glucose(2-) + Diphosphate  (cytosol)
   Genes: BCERE0013_RS05970

6. DTDPglucose 4, 6-Dehydratase, EC 4.2.1.46
   dTDP-glucose(2-) => dTDP-4-dehydro-6-deoxy-alpha-D-glucose(2-) + H2O  (cytosol)
   Genes: BCERE0013_RS05980 or BCERE0013_RS02405 or WP_001024158.1

7. ATP:D-ribose-5-phosphate 1-phosphotransferase
   ATP + alpha-D-Ribose 5-phosphate <=> ADP + H+ + D-Ribose 1,5-bisphosphate  (cytosol)
   Genes: WP_000280862.1 or BCERE0013_RS26025

Genes: BCERE0013_RS05940, WP_000428846.1, WP_000140134.1, BCERE0013_RS26345, BCERE0013_RS25165, WP_000734425.1, WP_000108788.1, BCERE0013_RS05970, WP_000280862.1, BCERE0013_RS26025, BCERE0013_RS05980, BCERE0013_RS02405, WP_001024158.1

Subsystem: Nucleotide sugar metabolism